Sulfur metabolism in Bacillus sp. X1(2014)
Subsystem of KBase model GCF_000747345.1, a genome-scale metabolic model of Bacillus sp. X1(2014). It holds 4 reactions and 5 genes.
The model file names no subsystems; reactions are grouped by the subsystem or pathway that their identifiers have in BiGG, VMH, KEGG or MetaCyc, so a group may be only a fragment of its pathway.

1. AMP,sulfite:thioredoxin-disulfide oxidoreductase(adenosine-5'-phosphosulfate-forming) (rxn05256_c0), EC 1.8.4.10
   APS + trdrd => AMP + H+ + Sulfite + trdox  (cytosol)
   Genes: HW35_RS16575 and HW35_RS16620

2. hydrogen-sulfide:NADP+ oxidoreductase (rxn00623_c0), EC 1.8.1.2, 1.8.2.2
   3 H2O + 3 NADP + H2S <=> 3 NADPH + 3 H+ + Sulfite  (cytosol)
   Genes: HW35_RS01150 and HW35_RS01155

3. adenosine 3',5'-bisphosphate,sulfite:oxidized-thioredoxin oxidoreductase (3'-phosphoadenosine-5'-phosphosulfate -forming) (rxn05239_c0), EC 1.8.4.8
   3-phosphoadenylylsulfate + trdrd => Adenosine 3-5-bisphosphate + H+ + Sulfite + trdox  (cytosol)
   Genes: HW35_RS16575 and HW35_RS16620

4. FMNH2-dependent monooxygenase (methanesulfonate) (rxn08468_c0), EC 1.14.14.34
   O2 + FMNH2 + methanesulfonate => H2O + FMN + Formaldehyde + H+ + Sulfite  (cytosol)
   Genes: HW35_RS01275

Genes: HW35_RS16575, HW35_RS16620, HW35_RS01275, HW35_RS01150, HW35_RS01155